# Cardiolipin Biosynthesis CL(i-12:0/i-15:0/a-13:0/a-15:0)[rac] (PW536402)

Organism: Mus musculus
Category: Metabolic
Propagated by homology from PW412492

## Reactions among these elements
1. Dihydroxyacetone phosphate + NADH => Glycerol 3-phosphate + NAD; enzyme: Glycerol-3-phosphate dehydrogenase [NAD(+)], cytoplasmic (Gpd1)
2. Isododecanoyl-CoA + Glycerol 3-phosphate => Coenzyme A + LysoPA(i-12:0/0:0); enzyme: Glycerol-3-phosphate acyltransferase
3. LysoPA(i-12:0/0:0) + Isopentadecanoyl-CoA => PA(i-12:0/i-15:0) + Coenzyme A; enzyme: 1-Acyl-sn-glycerol-3-phosphate acyltransferase epsilon
4. Cytidine triphosphate + PA(i-12:0/i-15:0) => Pyrophosphate + CDP-DG(i-12:0/i-15:0); enzyme: Phosphatidate cytidylyltransferase 2
5. CDP-DG(i-12:0/i-15:0) + Glycerol 3-phosphate => PGP(i-12:0/i-15:0) + Cytidine monophosphate; enzyme: CDP-diacylglycerol--glycerol-3-phosphate 3-phosphatidyltransferase, mitochondrial

## Proteins
Glycerol-3-phosphate dehydrogenase [NAD(+)], cytoplasmic (Gpd1, P13707); Glycerol-3-phosphate dehydrogenase [NAD(+)], cytoplasmic (Gpd1, Q5DTS5); 1-Acyl-sn-glycerol-3-phosphate acyltransferase epsilon (Agpat5, Q9D1E8); 1-acyl-sn-glycerol-3-phosphate acyltransferase epsilon (Agpat5, Q8CGN6); Phosphatidate cytidylyltransferase 2 (Cds2, Q99L43); Phosphatidate cytidylyltransferase 2 (Cds2, Q6NSU1); CDP-diacylglycerol--glycerol-3-phosphate 3-phosphatidyltransferase, mitochondrial (Pgs1, Q8BHF7); CDP-diacylglycerol--glycerol-3-phosphate 3-phosphatidyltransferase, mitochondrial (Pgs1, Q8R4R7); Phosphatidylglycerophosphatase and protein-tyrosine phosphatase 1 (Ptpmt1, Q66GT5); Phosphatidylglycerophosphatase and protein-tyrosine phosphatase 1 (Ptpmt1, Q9D622); Glycerol-3-phosphate acyltransferase; Cardiolipin synthase

## Genes in the diagram
Gpam, Crls1

## Metabolites
CDP-DG(a-13:0/a-15:0); CDP-DG(i-12:0/i-15:0); Coenzyme A; Cytidine monophosphate; Cytidine triphosphate; Dihydroxyacetone phosphate; Glycerol 3-phosphate; Hydrogen Ion; Isododecanoyl-CoA; Isopentadecanoyl-CoA; LysoPA(i-12:0/0:0); NAD; NADH; PA(i-12:0/i-15:0); PG(16:0/16:0); PGP(i-12:0/i-15:0); Phosphate; Pyrophosphate; Water

## Description
Cardiolipin (CL) is an important component of the inner mitochondrial membrane where it constitutes about 20% of the total lipid composition. It is essential for the optimal function of numerous enzymes that are involved in mitochondrial energy metabolism (Wikipedia). Cardiolipin biosynthesis occurs mainly in the mitochondria, but there also exists an alternative synthesis route for CDP-diacylglycerol that takes place in the endoplasmic reticulum. This second route may supplement this pathway. All membrane-localized enzymes are coloured dark green in the image. First, dihydroxyacetone phosphate (or glycerone phosphate) from glycolysis is used by the cytosolic enzyme glycerol-3-phosphate dehydrogenase [NAD(+)] to synthesize sn-glycerol 3-phosphate. Second, the mitochondrial outer membrane enzyme glycerol-3-phosphate acyltransferase esterifies an acyl-group to the sn-1 position of sn-glycerol 3-phosphate to form 1-acyl-sn-glycerol 3-phosphate (lysophosphatidic acid or LPA). Third, the enzyme 1-acyl-sn-glycerol-3-phosphate acyltransferase converts LPA into phosphatidic acid (PA or 1,2-diacyl-sn-glycerol 3-phosphate) by esterifying an acyl-group to the sn-2 position of the glycerol backbone. PA is then transferred to the inner mitochondrial membrane to continue cardiolipin synthesis. Fourth, magnesium-dependent phosphatidate cytidylyltransferase catalyzes the conversion of PA into CDP-diacylglycerol. Fifth, CDP-diacylglycerol--glycerol-3-phosphate 3-phosphatidyltransferase synthesizes phosphatidylglycerophosphate (PGP). Sixth, phosphatidylglycerophosphatase and protein-tyrosine phosphatase dephosphorylates PGP to form phosphatidylglycerol (PG). Last, cardiolipin synthase catalyzes the synthesis of cardiolipin by transferring a phosphatidyl group from a second CDP-diacylglycerol to PG. It requires a divalent metal cation cofactor.